Latilactobacillus_sakei_ELA214391_testmultiplegenomes (TheMEMOLab/SalmonMicrobialGenomeAtlas_SMGA), a genome-scale metabolic model of Latilactobacillus sakei: subsystems with one or two reactions
The model file names no subsystems; reactions are grouped by the subsystem or pathway that their identifiers have in BiGG, VMH, KEGG or MetaCyc, so a group may be only a fragment of its pathway.

1. diphosphate phosphohydrolase, EC 3.6.1.1
   H2O + Diphosphate → H+ + 2 Phosphate  (cytosol)
   Genes: Latilactobacillus_sakei_ELA214391__testmultiplegenomes.RAST.CDS.1030
Subsystem: (aminomethyl)phosphonate degradation

1. Fe2 plus NAD plus oxidoreductase, EC 1.16.1.7
   H+ + NAD+ + 2 Fe2+ ⇌ NADH + 2 Iron (Fe3+)  (cytosol)
   Genes: unknown gene
Subsystem: iron reduction and absorption

1. carbonate hydro lyase carbon dioxide forming, EC 4.2.1.1
   H2O + CO2 → H+ + Bicarbonate  (cytosol)
   Genes: unknown gene
2. carbamate hydro lyase, EC 3.5.1.110, 4.2.1.104
   2 H+ + cbmt → CO2 + Ammonium  (cytosol)
   Genes: unknown gene
Subsystem: Nitrogen metabolism

1. ATP riboflavin 5 phosphotransferase, EC 2.7.1.26
   ATP + Riboflavin ⇌ H+ + ADP + FMN  (cytosol)
   Genes: Latilactobacillus_sakei_ELA214391__testmultiplegenomes.RAST.CDS.1293
2. ATP FMN adenylyltransferase, EC 2.7.7.2
   ATP + FMN → Diphosphate + FAD  (cytosol)
   Genes: Latilactobacillus_sakei_ELA214391__testmultiplegenomes.RAST.CDS.1293
Subsystem: Riboflavin metabolism

1. pyridoxal 5 phosphate phosphohydrolase, EC 3.1.3.74
   H2O + Pyridoxal 5'-phosphate → Phosphate + Pyridoxal  (cytosol)
   Genes: Latilactobacillus_sakei_ELA214391__testmultiplegenomes.RAST.CDS.355
2. ATP pyridoxal 5 phosphotransferase, EC 2.7.1.35
   ATP + Pyridoxal → H+ + ADP + Pyridoxal 5'-phosphate  (cytosol)
   Genes: unknown gene
Subsystem: Vitamin B6 metabolism

1. pyruvate NAD plus 2 oxidoreductase CoA acetylating, EC 1.2.1.-, 1.2.1.M10, 1.2.4.1
   Pyruvate + NAD+ + CoA → CO2 + NADH + Acetyl-CoA  (cytosol)
   Genes: Latilactobacillus_sakei_ELA214391__testmultiplegenomes.RAST.CDS.1139 or Latilactobacillus_sakei_ELA214391__testmultiplegenomes.RAST.CDS.1138 or Latilactobacillus_sakei_ELA214391__testmultiplegenomes.RAST.CDS.1136 or Latilactobacillus_sakei_ELA214391__testmultiplegenomes.RAST.CDS.1137
Subsystem: pyruvate fermentation to acetate and lactate I

1. acetaldehyde NAD plus oxidoreductase CoA acetylating, EC 1.2.1.10
   NAD+ + CoA + Acetaldehyde ⇌ H+ + NADH + Acetyl-CoA  (cytosol)
   Genes: (Latilactobacillus_sakei_ELA214391__testmultiplegenomes.RAST.CDS.1818 or Latilactobacillus_sakei_ELA214391__testmultiplegenomes.RAST.CDS.570 or Latilactobacillus_sakei_ELA214391__testmultiplegenomes.RAST.CDS.293 or Latilactobacillus_sakei_ELA214391__testmultiplegenomes.RAST.CDS.985 or Latilactobacillus_sakei_ELA214391__testmultiplegenomes.RAST.CDS.409) or Latilactobacillus_sakei_ELA214391__testmultiplegenomes.RAST.CDS.409
2. L Phenylalanine 2 oxoglutarate aminotransferase, EC 2.6.1.1, 2.6.1.5, 2.6.1.57
   2-Oxoglutarate + L-Phenylalanine ⇌ L-Glutamate + Phenylpyruvate  (cytosol)
   Genes: Latilactobacillus_sakei_ELA214391__testmultiplegenomes.RAST.CDS.403
Subsystem: Phenylalanine metabolism

1. acetyl CoA phosphate acetyltransferase, EC 2.3.1.8
   Phosphate + Acetyl-CoA ⇌ CoA + Acetyl phosphate  (cytosol)
   Genes: Latilactobacillus_sakei_ELA214391__testmultiplegenomes.RAST.CDS.1454
2. ATP acetate phosphotransferase, EC 2.7.2.1, 2.7.2.15
   ATP + Acetate ⇌ ADP + Acetyl phosphate  (cytosol)
   Genes: Latilactobacillus_sakei_ELA214391__testmultiplegenomes.RAST.CDS.1408 or Latilactobacillus_sakei_ELA214391__testmultiplegenomes.RAST.CDS.1780 or Latilactobacillus_sakei_ELA214391__testmultiplegenomes.RAST.CDS.207
Subsystem: Taurine and hypotaurine metabolism

1. Acetyl CoA acetyl CoA C acetyltransferase, EC 2.3.1.9
   2 Acetyl-CoA → CoA + Acetoacetyl-CoA  (cytosol)
   Genes: Latilactobacillus_sakei_ELA214391__testmultiplegenomes.RAST.CDS.1595 or Latilactobacillus_sakei_ELA214391__testmultiplegenomes.RAST.CDS.1595
Subsystem: Fatty Acid Degradation

1. superoxide superoxide oxidoreductase, EC 1.15.1.1
   O2 + Hydrogen peroxide → 2 H+ + 2 Superoxide anion  (cytosol)
   Genes: Latilactobacillus_sakei_ELA214391__testmultiplegenomes.RAST.CDS.959
Subsystem: superoxide radicals degradation

1. alanine racemase, EC 5.1.1.1
   L-Alanine ⇌ D-Alanine  (cytosol)
   Genes: Latilactobacillus_sakei_ELA214391__testmultiplegenomes.RAST.CDS.1730 or Latilactobacillus_sakei_ELA214391__testmultiplegenomes.RAST.CDS.115
2. D alanine D alanine ligase ADP forming, EC 6.3.2.4
   ATP + 2 D-Alanine → H+ + ADP + Phosphate + D-Alanyl-D-alanine  (cytosol)
   Genes: Latilactobacillus_sakei_ELA214391__testmultiplegenomes.RAST.CDS.59
Subsystem: D-Alanine metabolism

1. 2 Phosphonoacetaldehyde phosphonohydrolase, EC 3.11.1.1
   H2O + ppaca → H+ + Phosphate + Acetaldehyde  (cytosol)
   Genes: Latilactobacillus_sakei_ELA214391__testmultiplegenomes.RAST.CDS.1777
Subsystem: Phosphonate and phosphinate metabolism

1. D glucose 6 phosphate NADP plus 1 oxidoreductase, EC 1.1.1.363, 1.1.1.49
   NADP+ + D-Glucose 6-phosphate → H+ + NADPH + 6-phospho-D-glucono-1,5-lactone  (cytosol)
   Genes: Latilactobacillus_sakei_ELA214391__testmultiplegenomes.RAST.CDS.411
Subsystem: pentose phosphate pathway (oxidative branch) I

1. propanoyl CoA NADP plus 2 oxidoreductase, EC 1.3.1.-, 1.3.1.84
   NADPH + Propenoyl-CoA ⇌ NADP+ + Propanoyl-CoA  (cytosol)
   Genes: Latilactobacillus_sakei_ELA214391__testmultiplegenomes.RAST.CDS.1475
Subsystem: Carbon fixation pathways in prokaryotes

1. acetyl CoA propanoyl CoA 2 C acetyltransferase, EC 2.3.1.16, 2.3.1.9
   Acetyl-CoA + Propanoyl-CoA ⇌ CoA + 2-Methyl-3-acetoacetyl-CoA  (cytosol)
   Genes: Latilactobacillus_sakei_ELA214391__testmultiplegenomes.RAST.CDS.1595
Subsystem: Valine, leucine and isoleucine degradation

1. Phosphoenolpyruvate glycerone phosphotransferase, EC 2.7.1.121
   Phosphoenolpyruvate + Dihydroxyacetone ⇌ Pyruvate + Dihydroxyacetone phosphate  (cytosol)
   Genes: Latilactobacillus_sakei_ELA214391__testmultiplegenomes.RAST.CDS.1573
Subsystem: glycerol degradation V

1. Choline sulfate sulfohydrolase, EC 3.1.6.6
   H2O + Choline sulfate → H+ + Choline + Sulfate  (cytosol)
   Genes: unknown gene
Subsystem: choline-O-sulfate degradation

1. biotin CoA ligase AMP forming, EC 6.2.1.11, 6.3.4.10, 6.3.4.11
   ATP + Biotin → Diphosphate + Biotinyl 5 AMP  (cytosol)
   Genes: Latilactobacillus_sakei_ELA214391__testmultiplegenomes.RAST.CDS.1284
2. Biotinyl 5 AMP apo carboxylase ligase AMP forming, EC 6.3.4.10, 6.3.4.11, 6.3.4.15
   Biotinyl 5 AMP + Apocarboxylase (Lys residue) ⇌ H+ + AMP + Holocarboxylase (biotin covalent bound to Lys residue of apoC)  (cytosol)
   Genes: Latilactobacillus_sakei_ELA214391__testmultiplegenomes.RAST.CDS.1284
Subsystem: Biotin metabolism

1. 1D myo Inositol 1 phosphate phosphohydrolase, EC 3.1.3.25
   H2O + 1D-myo-Inositol 1-phosphate → Phosphate + Myo-Inositol  (cytosol)
   Genes: Latilactobacillus_sakei_ELA214391__testmultiplegenomes.RAST.CDS.1134
2. 1D myo Inositol 4 phosphate phosphohydrolase, EC 3.1.3.25
   H2O + 1D-myo-Inositol 4-phosphate → Phosphate + Myo-Inositol  (cytosol)
   Genes: Latilactobacillus_sakei_ELA214391__testmultiplegenomes.RAST.CDS.1134
Subsystem: Inositol phosphate metabolism

1. R01652
   H+ + 3-Carboxy-4-methyl-2-oxopentanoate → CO2 + 4-Methyl-2-oxopentanoate  (cytosol)
   Genes: unknown gene
2. pyruvate 2 oxobutanoate acetaldehydetransferase decarboxylating, EC 2.2.1.6
   H+ + Pyruvate + 2-Oxobutanoate → CO2 + (S)-2-Aceto-2-hydroxybutanoate  (cytosol)
   Genes: Latilactobacillus_sakei_ELA214391__testmultiplegenomes.RAST.CDS.1041
Subsystem: Valine, leucine and isoleucine biosynthesis

1. ATP Sedoheptulose 7 phosphate 1 phosphotransferase, EC 2.7.1.11
   ATP + Sedoheptulose 7-phosphate → H+ + ADP + Sedoheptulose 1,7-bisphosphate  (cytosol)
   Genes: Latilactobacillus_sakei_ELA214391__testmultiplegenomes.RAST.CDS.1088
Subsystem: sedoheptulose bisphosphate bypass

1. acetyl CoA acetoacetyl CoA C acetyltransferase thioester hydrolysing carboxymethyl forming, EC 2.3.3.10, 4.1.3.5
   H2O + Acetyl-CoA + Acetoacetyl-CoA → H+ + CoA + Hydroxymethylglutaryl CoA  (cytosol)
   Genes: Latilactobacillus_sakei_ELA214391__testmultiplegenomes.RAST.CDS.1593
Subsystem: Synthesis and degradation of ketone bodies

1. Isochorismate pyruvate hydrolase, EC 3.3.2.1
   H2O + Isochorismate → Pyruvate + 2,3-Dihydro-2,3-dihydroxybenzoate  (cytosol)
   Genes: Latilactobacillus_sakei_ELA214391__testmultiplegenomes.RAST.CDS.192
Subsystem: Biosynthesis of siderophore group nonribosomal peptides

1. 4 Carboxymuconolactone carboxy lyase, EC 4.1.1.44
   H+ + 2c25dho → CO2 + 5-Oxo-4,5-dihydrofuran-2-acetate  (cytosol)
   Genes: Latilactobacillus_sakei_ELA214391__testmultiplegenomes.RAST.CDS.1244
Subsystem: Benzoate degradation

1. R04175
   6-Amino-2-oxohexanoate → H2O + H+ + Delta1-Piperideine-2-carboxylate  (cytosol)
   Genes: unknown gene
Subsystem: Lysine degradation

1. R04293
   2 Amino 3 carboxymuconate semialdehyde → H2O + Quinolinate  (cytosol)
   Genes: unknown gene
Subsystem: Tryptophan metabolism

1. Farnesyl diphosphate Isopentenyl diphosphate farnesyl cistransferase, EC 2.5.1.-
   Isopentenyl diphosphate + Farnesyl diphosphate → H+ + Diphosphate + Trans,trans,cis-Geranylgeranyl diphosphate  (cytosol)
   Genes: Latilactobacillus_sakei_ELA214391__testmultiplegenomes.RAST.CDS.1318
Subsystem: rubber biosynthesis

1. UDP N acetyl D mannosamine N acetyl beta D glucosaminyldiphosphoundecaprenol beta 1 4 N acetylmannosaminyltransferase, EC 2.4.1.187
   UDP-N-acetyl-D-mannosamine + Undecaprenyl diphospho N-acetyl-glucosamine ⇌ UDP + acbdma14gapuc  (cytosol)
   Genes: Latilactobacillus_sakei_ELA214391__testmultiplegenomes.RAST.CDS.1684
Subsystem: poly(ribitol phosphate) wall teichoic acid biosynthesis I (B. subtilis)

1. adenosine 3 5 bisphosphate sulfite oxidized thioredoxin oxidoreductase 3 phosphoadenosine 5 phosphosulfate forming, EC 1.8.4.8
   Reduced thioredoxin + 3'-Phosphoadenylyl sulfate → H+ + Adenosine 3',5'-bisphosphate + Oxidized thioredoxin + Sulfite  (cytosol)
   Genes: Latilactobacillus_sakei_ELA214391__testmultiplegenomes.RAST.CDS.424
Subsystem: Sulfur metabolism

1. D glucose transport in via proton symport
   D-Glucose [extracellular space] + H+ [extracellular space] → H+ [cytosol] + D-Glucose [cytosol]
   Genes: Latilactobacillus_sakei_ELA214391__testmultiplegenomes.RAST.CDS.1258
Subsystem: 1,3-propanediol biosynthesis (engineered)

1. RXN0 1683cemaizeexpGLYCEROL
   Glycerol [cytosol] ⇌ Glycerol [extracellular space]
   Genes: Latilactobacillus_sakei_ELA214391__testmultiplegenomes.RAST.CDS.719 or Latilactobacillus_sakei_ELA214391__testmultiplegenomes.RAST.CDS.1226 or Latilactobacillus_sakei_ELA214391__testmultiplegenomes.RAST.CDS.856
Subsystem: glycerol degradation I

1. acyl coenzyme A ligase, EC 6.2.1.3
   ATP + CoA + Tetradecanoate (n-C14:0) → H+ + Diphosphate + AMP + Tetradecanoyl-CoA (n-C14:0CoA)  (cytosol)
   Genes: unknown gene
Subsystem: long-chain fatty acid activation

1. ATP lipoate adenylyltransferase, EC 2.7.7.63
   ATP + Lipoate → Diphosphate + Lipoyl-AMP(1-)  (cytosol)
   Genes: Latilactobacillus_sakei_ELA214391__testmultiplegenomes.RAST.CDS.993
2. ATP lipoate adenylyltransferase, EC 2.7.7.63
   ATP + Lipoate → Diphosphate + Lipoyl-AMP(1-)  (cytosol)
   Genes: Latilactobacillus_sakei_ELA214391__testmultiplegenomes.RAST.CDS.993
Subsystem: Lipoic acid metabolism

1. acyl acyl carrier protein synthetase n C10 0, EC 6.2.1.20
   ATP + ACP + Decanoate (n-C10:0) → H+ + Diphosphate + AMP + Decanoyl-ACP (n-C10:0ACP)  (cytosol)
   Genes: Latilactobacillus_sakei_ELA214391__testmultiplegenomes.RAST.CDS.768 or Latilactobacillus_sakei_ELA214391__testmultiplegenomes.RAST.CDS.881
Subsystem: 9-decynoate biosynthesis

1. UDP N acetyl D glucosamine undecaprenyl phosphate N acetyl D glucosamine phosphotransferase, EC 2.7.8.33
   UDP-N-acetyl-D-glucosamine + Undecaprenyl phosphate ⇌ UMP + Undecaprenyl diphospho N-acetyl-glucosamine  (cytosol)
   Genes: Latilactobacillus_sakei_ELA214391__testmultiplegenomes.RAST.CDS.516
Subsystem: enterobacterial common antigen biosynthesis

1. F1 ATPase, EC 3.6.3.14, 7.1.2.2
   ADP [cytosol] + Phosphate [cytosol] + 4 H+ [extracellular space] ⇌ ATP [cytosol] + H2O [cytosol] + 3 H+ [cytosol]
   Genes: Latilactobacillus_sakei_ELA214391__testmultiplegenomes.RAST.CDS.1186 or (Latilactobacillus_sakei_ELA214391__testmultiplegenomes.RAST.CDS.1181 and Latilactobacillus_sakei_ELA214391__testmultiplegenomes.RAST.CDS.1184 and Latilactobacillus_sakei_ELA214391__testmultiplegenomes.RAST.CDS.1180 and Latilactobacillus_sakei_ELA214391__testmultiplegenomes.RAST.CDS.1183 and Latilactobacillus_sakei_ELA214391__testmultiplegenomes.RAST.CDS.1182) or Latilactobacillus_sakei_ELA214391__testmultiplegenomes.RAST.CDS.1187
Subsystem: ATP biosynthesis

1. sn glycerol 3 phosphate ubiquinone 8 oxidoreductase, EC 1.1.5.3, 1.1.99.5
   Glycerol 3-phosphate + Ubiquinone-8 → Dihydroxyacetone phosphate + Ubiquinol-8  (cytosol)
   Genes: Latilactobacillus_sakei_ELA214391__testmultiplegenomes.RAST.CDS.718
2. anaerobic glycerol 3 phosphate dehydrogenase, EC 1.1.5.3, 1.1.99.5
   Glycerol 3-phosphate + 2-Demethylmenaquinone 8 → Dihydroxyacetone phosphate + 2-Demethylmenaquinol 8  (cytosol)
   Genes: Latilactobacillus_sakei_ELA214391__testmultiplegenomes.RAST.CDS.718
Subsystem: glycerol-3-phosphate to cytochrome bo oxidase electron transfer

1. RXN0 5118c, EC 2.4.-.-
   3 H+ + ADP-L-glycero-D-manno-heptose + KDO(2)-lipid (A) → ADP + Heptosyl-kdo2-lipidA  (cytosol)
   Genes: unknown gene
2. RXN0 5061c, EC 2.-.-.-
   ADP-L-glycero-D-manno-heptose + Heptosyl-kdo2-lipidA → ADP + Heptosyl-heptosyl-kdo2-lipidA  (cytosol)
   Genes: unknown gene
Subsystem: Lipid A-core biosynthesis (E. coli K-12)

1. DLACTDEHYDROGFAD RXNcmetaexpCPD 9956, EC 1.1.-.-, 1.1.2.4, 1.1.5.-
   D-Lactate + Ubiquinone-8 → Pyruvate + Ubiquinol-8  (cytosol)
   Genes: Latilactobacillus_sakei_ELA214391__testmultiplegenomes.RAST.CDS.1306
Subsystem: superpathway of methylglyoxal degradation

1. dihydronicotinamide adenine dinucleotide coenzyme Q reductase, EC 1.6.5.2, 1.6.5.3, 1.6.5.9
   H+ + NADH + Ubiquinone-8 → NAD+ + Ubiquinol-8  (cytosol)
   Genes: Latilactobacillus_sakei_ELA214391__testmultiplegenomes.RAST.CDS.1505 or Latilactobacillus_sakei_ELA214391__testmultiplegenomes.RAST.CDS.344 or Latilactobacillus_sakei_ELA214391__testmultiplegenomes.RAST.CDS.1991
Subsystem: aerobic respiration I (cytochrome c)

1. RXN 3341c, EC 1.1.1.343, 1.1.1.44
   NAD+ + 6-Phospho-D-gluconate → CO2 + NADH + D-Ribulose 5-phosphate  (cytosol)
   Genes: Latilactobacillus_sakei_ELA214391__testmultiplegenomes.RAST.CDS.1495 or Latilactobacillus_sakei_ELA214391__testmultiplegenomes.RAST.CDS.330
Subsystem: heterolactic fermentation

1. S 2 Hydroxy 2 methyl 3 oxobutanoate carboxy lyase, EC 4.1.1.5
   H+ + alac_S → CO2 + actn_R  (cytosol)
   Genes: Latilactobacillus_sakei_ELA214391__testmultiplegenomes.RAST.CDS.1040
2. R Butane 2 3 diol NAD plus oxidoreductase, EC 1.1.1.4
   NAD+ + R R 2 3 Butanediol ⇌ H+ + NADH + actn_R  (cytosol)
   Genes: Latilactobacillus_sakei_ELA214391__testmultiplegenomes.RAST.CDS.324
Subsystem: Butanoate metabolism

1. 4 amino 5 aminomethyl 2 methylpyrimidine aminohydrolase, EC 3.5.99.2
   H2O + H+ + (4-amino-2-methylpyrimidin-5-yl)methanaminium ⇌ Ammonium + 4-Amino-5-hydroxymethyl-2-methylpyrimidine  (cytosol)
   Genes: Latilactobacillus_sakei_ELA214391__testmultiplegenomes.RAST.CDS.1149
Subsystem: base-degraded thiamine salvage

1. thiamin phosphate synthase, EC 2.5.1.3
   2 H+ + 2-Methyl-4-amino-5-hydroxymethylpyrimidine diphosphate + 2-[(2R,5Z)-2-Carboxy-4-methylthiazol-5(2H)-ylidene]ethyl phosphate → Diphosphate + CO2 + Thiamin monophosphate  (cytosol)
   Genes: Latilactobacillus_sakei_ELA214391__testmultiplegenomes.RAST.CDS.66
Subsystem: thiamine diphosphate biosynthesis I (E. coli)

1. RXN 8243c
   Hydrogen peroxide + 6-Amino-2-oxohexanoate → H2O + CO2 + 5-Aminopentanoate  (cytosol)
   Genes: unknown gene
Subsystem: L-lysine degradation VII

1. R_rxn46184, EC 1.2.7.12
   H2O + 2 Oxidized ferredoxin + Formyl-methanofurans ⇌ H+ + CO2 + 2 Reduced ferredoxin + Methanofurans  (cytosol)
   Genes: Latilactobacillus_sakei_ELA214391__testmultiplegenomes.RAST.CDS.531 or Latilactobacillus_sakei_ELA214391__testmultiplegenomes.RAST.CDS.532
Subsystem: methanogenesis from H2 and CO2

1. R_rxn46694, EC 2.5.1.129
   Reduced FMN + DMAP ⇌ Phosphate + 3,3,4,5-tetramethyl-7-[(2S,3S,4R)-2,3,4-trihydroxy-5-(phosphonatooxy)pentyl]-2,3-dihydro-1H,7H-naphtho[1,8-fg]pteridine-9,11(8H,10H)-dione  (cytosol)
   Genes: Latilactobacillus_sakei_ELA214391__testmultiplegenomes.RAST.CDS.610
Subsystem: prenylated FMNH2 biosynthesis